# Biosynthesis of cofactors - Mycoplasmopsis fermentans PG18
KEGG pathway mfp01240
Organism: Mycoplasmopsis fermentans PG18 (Prokaryotes > Bacteria > Mycoplasmatota > Mycoplasmopsis)
Genes are placed on KEGG's reference pathway by orthology. The organism may not use every step.
Class: Pathway map

Pyrimidine ribonucleotide biosynthesis, UMP => UDP/UTP,CDP/CTP (module M00052, partly present):
(1) UMP <=> UDP. ATP + UMP <=> ADP + UDP (R00158, EC 2.7.4.22). Catalysed by uridylate kinase: MBIO_0536.
(2) UDP <=> UTP. Reaction R00156. No gene is listed for this step.
(3) UTP => CTP. ATP + UTP + Ammonia <=> ADP + Orthophosphate + CTP (R00571, EC 6.3.4.2). Catalysed by CTP synthase: MBIO_0625. Alternatively: ATP + UTP + L-Glutamine + H2O <=> ADP + Orthophosphate + CTP + L-Glutamate (R00573, EC 6.3.4.2). Catalysed by CTP synthase: MBIO_0625.
(4) CTP <=> CDP. Reaction R00570. No gene is listed for this step.

C1-unit interconversion, prokaryotes (module M00140, partly present):
(1) Tetrahydrofolate => 5,10-Methylenetetrahydrofolate. 5,10-Methylenetetrahydrofolate + Glycine + H2O <=> Tetrahydrofolate + L-Serine (R00945, EC 2.1.2.1). Catalysed by glycine hydroxymethyltransferase: MBIO_0176.
(2) 5,10-Methylenetetrahydrofolate <=> 5,10-Methenyltetrahydrofolate. 5,10-Methylenetetrahydrofolate + NADP+ <=> 5,10-Methenyltetrahydrofolate + NADPH (R01220, EC 1.5.1.5). Catalysed by methylenetetrahydrofolate dehydrogenase (NADP+) / methenyltetrahydrofolate cyclohydrolase: MBIO_0242.
(3) 5,10-Methenyltetrahydrofolate <=> 10-Formyltetrahydrofolate. 5,10-Methenyltetrahydrofolate + H2O <=> 10-Formyltetrahydrofolate + H+ (R01655, EC 3.5.4.9). Catalysed by methylenetetrahydrofolate dehydrogenase (NADP+) / methenyltetrahydrofolate cyclohydrolase: MBIO_0242.
(4) 10-Formyltetrahydrofolate => Tetrahydrofolate. Reaction R00943. No gene is listed for this step.

Further reactions:
- L-Glutamate => L-Glutamyl-tRNA(Glu). tRNA(Glu) + L-Glutamate + ATP <=> L-Glutamyl-tRNA(Glu) + Diphosphate + AMP (R05578, EC 6.1.1.17). Catalysed by glutamyl-tRNA synthetase: MBIO_0842.
- 5-Amino-6-(5'-phospho-D-ribitylamino)uracil => 5-Amino-6-(1-D-ribitylamino)uracil. 5-Amino-6-(5'-phospho-D-ribitylamino)uracil + H2O <=> 5-Amino-6-(1-D-ribitylamino)uracil + Orthophosphate (R07280, EC 3.1.3.104). Catalysed by 5-amino-6-(5-phospho-D-ribitylamino)uracil phosphatase: MBIO_0168.
- Riboflavin => FMN. ATP + Riboflavin <=> ADP + FMN (R00549, EC 2.7.1.26). Catalysed by riboflavin kinase / FMN adenylyltransferase: MBIO_0362.
- FMN => FAD. ATP + FMN <=> Diphosphate + FAD (R00161, EC 2.7.7.2). Catalysed by riboflavin kinase / FMN adenylyltransferase: MBIO_0362.
- Adenylyl-[sulfur-carrier protein] => Thiocarboxy-[sulfur-carrier protein]. [Enzyme]-S-sulfanylcysteine + Adenylyl-[sulfur-carrier protein] + Reduced acceptor <=> AMP + Thiocarboxy-[sulfur-carrier protein] + [Enzyme]-cysteine + Acceptor (R07461, EC 2.8.1.4). Catalysed by tRNA uracil 4-sulfurtransferase: MBIO_0074.
- Nicotinate D-ribonucleotide => Deamino-NAD+. ATP + Nicotinate D-ribonucleotide <=> Diphosphate + Deamino-NAD+ (R03005, EC 2.7.7.18). Catalysed by nicotinate-nucleotide adenylyltransferase: MBIO_0214.
- Deamino-NAD+ => NAD+. ATP + Deamino-NAD+ + Ammonia <=> AMP + Diphosphate + NAD+ (R00189, EC 6.3.1.5). Catalysed by NAD+ synthase: MBIO_0667.
- D-Glucose 1-phosphate => UDP-glucose. UTP + D-Glucose 1-phosphate <=> Diphosphate + UDP-glucose (R00289, EC 2.7.7.9). Catalysed by UTP--glucose-1-phosphate uridylyltransferase: MBIO_0069.
- Pantetheine 4'-phosphate => Dephospho-CoA. ATP + Pantetheine 4'-phosphate <=> Diphosphate + Dephospho-CoA (R03035, EC 2.7.7.3). Catalysed by pantetheine-phosphate adenylyltransferase: MBIO_0236.
- Dephospho-CoA => CoA. ATP + Dephospho-CoA <=> ADP + CoA (R00130, EC 2.7.1.24). Catalysed by dephospho-CoA kinase: MBIO_0133.
- 3-Aminopropanal => beta-Alanine. 3-Aminopropanal + NAD+ + H2O <=> beta-Alanine + NADH + H+ (R00904, EC 1.2.1.3). Catalysed by aldehyde dehydrogenase (NAD+): MBIO_0733.
- AMP => ADP. ATP + AMP <=> 2 ADP (R00127, EC 2.7.4.3). Catalysed by adenylate kinase: MBIO_0801.
- GTP => 7,8-Dihydroneopterin 3'-triphosphate. GTP + H2O <=> 7,8-Dihydroneopterin 3'-triphosphate + Formate (R00424, EC 3.5.4.16). Catalysed by GTP cyclohydrolase I: MBIO_0584.
- Enzyme N6-(dihydrolipoyl)lysine <=> Enzyme N6-(lipoyl)lysine. Enzyme N6-(dihydrolipoyl)lysine + NAD+ <=> Enzyme N6-(lipoyl)lysine + NADH + H+ (R07618, EC 1.8.1.4). Catalysed by dihydrolipoyl dehydrogenase: MBIO_0614.
- L-Methionine => S-Adenosyl-L-methionine. Orthophosphate + Diphosphate + S-Adenosyl-L-methionine <=> ATP + L-Methionine + H2O (R00177, EC 2.5.1.6). Catalysed by S-adenosylmethionine synthetase: MBIO_0091.
- Nicotinate => Nicotinate D-ribonucleotide. Nicotinate D-ribonucleotide + Diphosphate + ADP + Orthophosphate <=> Nicotinate + 5-Phospho-alpha-D-ribose 1-diphosphate + ATP + H2O + H+ (R01724, EC 6.3.4.21). Catalysed by nicotinate phosphoribosyltransferase: MBIO_0042.
- Octanoic acid => [Lipoyl-carrier protein E2]-N6-octanoyl-L-lysine. ATP + Octanoic acid + Lipoyl-carrier protein E2 <=> [Lipoyl-carrier protein E2]-N6-octanoyl-L-lysine + AMP + Diphosphate (R12429, EC 6.3.1.20). Catalysed by lipoate---protein ligase: MBIO_0645.
